One subsystem of Lactobacillus plantarum WJL (Tjmoutinho/Lactobacillus), a genome-scale metabolic model of Lactiplantibacillus plantarum WJL: 4 reactions and 1 gene.
The model file names no subsystems; reactions are grouped by the subsystem or pathway that their identifiers have in BiGG, VMH, KEGG or MetaCyc, so a group may be only a fragment of its pathway.

- S-Adenosyl-L-methionine + Cycloartenol <-> S-Adenosyl-homocysteine + H+ + 24-Methylenecycloartanol in the cytosol. rxn07312 (EC 2.1.1.41), encoded by 1350466_._4_._peg_._674.
- S-Adenosyl-L-methionine + Zymosterol <-> S-Adenosyl-homocysteine + H+ + Fecosterol in the cytosol. S-Adenosyl-L-methionine:zymosterol C-methyltransferase (EC 2.1.1.41), encoded by 1350466_._4_._peg_._674.
- Lanosterol -> Squalene 2,3-oxide in the cytosol. (S)-2,3-Epoxysqualene mutase (cyclizing, lanosterol-forming) (EC 5.4.99.7), no gene assigned.
- H2O + NADP + Squalene 2,3-oxide -> NADPH + O2 + H+ + Supraene in the cytosol. squalene,NADPH:oxygen oxidoreductase (2,3-epoxidizing) (EC 1.14.13.132, 1.14.99.7), no gene assigned.

Subsystem: Steroid biosynthesis